YL58 (AGStecher/OMM12-Resource): PWY-6151-GS
Organism: Blautia producta
6 reactions and 5 genes.

1. S-(5-deoxy-D-ribos-5-yl)-L-homocysteine homocysteine-lyase (rxn00955_c0), EC 4.4.1.21, 3.13.1.2
   H2O + S-Ribosylhomocysteine <-> D-Ribose + Homocysteine  (cytosol)
   Genes: QQQ94076_1

2. 5-Methyltetrahydropteroyltri-L-glutamate:L-homocysteine S-methyltransferase (rxn03052_c0), EC 2.1.1.14
   Homocysteine + 5-Methyltetrahydropteroyltri-L-glutamate -> L-Methionine + Tetrahydropteroyltri-L-glutamate  (cytosol)

3. ATP:L-methionine S-adenosyltransferase (rxn00126_c0), EC 2.5.1.6, 2.4.2.13
   H2O + ATP + L-Methionine -> PPi + Phosphate + H+ + S-Adenosyl-L-methionine  (cytosol)
   Genes: QQQ91223_1 or QQQ91570_1 or QQQ93162_1 or QQQ93551_1

4. 5-methyltetrahydropteroyltri-L-glutamate:L-selenohomocysteine Se-methyltransferase (rxn16206_c0), EC 2.1.1.14
   5-Methyltetrahydropteroyltri-L-glutamate + Selenohomocysteine <-> Tetrahydropteroyltri-L-glutamate + Selenomethionine  (cytosol)

5. ATP:L-selenomethione S-adenosyltransferase (rxn03264_c0), EC 2.5.1.6, 2.4.2.13
   H2O + ATP + Selenomethionine -> PPi + Phosphate + H+ + Se-Adenosylselenomethionine  (cytosol)
   Genes: QQQ91223_1 or QQQ91570_1 or QQQ93162_1 or QQQ93551_1

6. S-ribosylhomocysteine lyase (rxn05958_c0), EC 4.4.1.21, 3.13.1.2
   S-Ribosylhomocysteine <-> Homocysteine + 4-5-dihydroxy-2-3-pentanedione  (cytosol)
   Genes: QQQ94076_1

Genes: QQQ91223_1, QQQ91570_1, QQQ93162_1, QQQ93551_1, QQQ94076_1